One subsystem of AGORA2 Salmonella enterica subsp enterica serovar Agona str 57 A 08, a genome-scale metabolic model of Salmonella enterica subsp enterica serovar Agona str 57 A 08, version 2.01: 12 reactions and 17 genes.

1. Phosphatidylinositol-3, 4, 5-Trisphosphate 3-Phosphatase, EC 3.1.3.67
   H2O + 1-phosphatidyl-1D-myo-inositol 3,4-bisphosphate(5-) -> 1-phosphatidyl-1D-myo-inositol 4-phosphate(3-) + phosphate  (cytosol)
   Genes: WP_000106854.1

2. ATP:1-phosphatidyl-1D-myo-inositol-4-phosphate 5-phosphotransferase
   ATP + 1-phosphatidyl-1D-myo-inositol 4-phosphate(3-) <-> ADP + H+ + phosphatidylinositol 4,5-bisphosphate  (cytosol)
   Genes: WP_000983569.1

3. Phosphatidylinositol-3,4,5-trisphosphate 3-phosphohydrolase
   H2O + 1-phosphatidyl-1D-myo-inositol 3,4,5-trisphosphate(7-) <-> phosphatidylinositol 4,5-bisphosphate + phosphate  (cytosol)
   Genes: WP_000948795.1

4. inositol 2 dehydrogenase, EC 1.1.1.18
   myo-inositol + NAD+ -> 2-Inosose + H+ + NADH  (cytosol)
   Genes: WP_006891021.1 or WP_000736098.1

5. 2-Inosose dehydratase, EC 4.2.1.44
   2-Inosose -> D-2,3-Diketo 4-deoxy-epi-inositol + H2O  (cytosol)
   Genes: SA57_RS00870

6. D-2,3-Diketo 4-deoxy-epi-inositol dehydratase, EC 3.7.1
   D-2,3-Diketo 4-deoxy-epi-inositol + H2O -> 2-deoxy-5-keto-D-gluconic acid + H+  (cytosol)
   Genes: SA57_RS00840

7. 5-deoxy-glucuronate isomerase (EC 5.3.1.-), EC 5.3.1.30
   5-Deoxy glucuronic acid <-> 2-deoxy-5-keto-D-gluconic acid  (cytosol)
   Genes: WP_006891025.1 or SA57_RS00885

8. 2-Deoxy-5-Keto-D-gluconate kinase, EC 2.7.1.92
   ATP + 2-deoxy-5-keto-D-gluconic acid -> ADP + 6-phosphonato-5-dehydro-2-deoxy-D-gluconate(3-) + H+  (cytosol)
   Genes: (SA57_RS00885 or WP_006891025.1) and SA57_RS00845

9. D-2,3-Dikety 4-deoxy-epi-inisitol dehydratase, EC 3.7.1.22
   D-2,3-Diketo 4-deoxy-epi-inositol + H2O -> 5-Deoxy glucuronic acid + H+  (cytosol)
   Genes: SA57_RS00840 or (WP_001098923.1 or SA57_RS21625)

10. Inositol-1, 3-Bisphosphate 3-Phosphatase, EC 3.1.3.64
   H2O + 1D-myo-Inositol 1,3-bisphosphate -> 1D-myo-inositol 1-phosphate(2-) + phosphate  (cytosol)
   Genes: WP_000106854.1

11. Inositol-1, 4, 5-Trisphosphate 3-Kinase
   ATP + 1D-myo-inositol 1,4,5-trisphosphate(6-) -> ADP + H+ + 1D-myo-inositol 1,3,4,5-tetrakisphosphate(8-)  (cytosol)
   Genes: WP_000561696.1 or SA57_RS06415

12. myo-Inositol-hexakisphosphate 6-phosphohydrolase
   H2O + myo-inositol hexakisphosphate(12-) <-> myo-inositol 1,3,4,5,6-pentakisphosphate(10-) + phosphate  (cytosol)
   Genes: SA57_RS08430 or SA57_RS07060 or SA57_RS23920

Genes: SA57_RS00870, WP_006891025.1, SA57_RS00885, SA57_RS00845, SA57_RS00840, WP_001098923.1, SA57_RS21625, WP_000106854.1, WP_006891021.1, WP_000736098.1, WP_000561696.1, SA57_RS06415, SA57_RS08430, SA57_RS07060, SA57_RS23920, WP_000948795.1, WP_000983569.1

Subsystem: Inositol phosphate metabolism